Cardiolipin Biosynthesis CL(10:0/i-12:0/i-13:0/17:0) (SMP0180456)

Organism: Homo sapiens
Category: Metabolic

Summary:
Cardiolipin (CL) is an important component of the inner mitochondrial membrane where it constitutes about 20% of the total lipid composition. It is essential for the optimal function of numerous enzymes that are involved in mitochondrial energy metabolism (Wikipedia). Cardiolipin biosynthesis occurs mainly in the mitochondria, but there also exists an alternative synthesis route for CDP-diacylglycerol that takes place in the endoplasmic reticulum. This second route may supplement this pathway. All membrane-localized enzymes are coloured dark green in the image. First, dihydroxyacetone phosphate (or glycerone phosphate) from glycolysis is used by the cytosolic enzyme glycerol-3-phosphate dehydrogenase [NAD(+)] to synthesize sn-glycerol 3-phosphate. Second, the mitochondrial outer membrane enzyme glycerol-3-phosphate acyltransferase esterifies an acyl-group to the sn-1 position of sn-glycerol 3-phosphate to form 1-acyl-sn-glycerol 3-phosphate (lysophosphatidic acid or LPA). Third, the enzyme 1-acyl-sn-glycerol-3-phosphate acyltransferase converts LPA into phosphatidic acid (PA or 1,2-diacyl-sn-glycerol 3-phosphate) by esterifying an acyl-group to the sn-2 position of the glycerol backbone. PA is then transferred to the inner mitochondrial membrane to continue cardiolipin synthesis. Fourth, magnesium-dependent phosphatidate cytidylyltransferase catalyzes the conversion of PA into CDP-diacylglycerol. Fifth, CDP-diacylglycerol--glycerol-3-phosphate 3-phosphatidyltransferase synthesizes phosphatidylglycerophosphate (PGP). Sixth, phosphatidylglycerophosphatase and protein-tyrosine phosphatase dephosphorylates PGP to form phosphatidylglycerol (PG). Last, cardiolipin synthase catalyzes the synthesis of cardiolipin by transferring a phosphatidyl group from a second CDP-diacylglycerol to PG. It requires a divalent metal cation cofactor.

Proteins:
Glycerol-3-phosphate dehydrogenase [NAD(+)], cytoplasmic (GPD1, P21695); 1-Acyl-sn-glycerol-3-phosphate acyltransferase epsilon (AGPAT5, Q9NUQ2); Phosphatidate cytidylyltransferase 2 (CDS2, O95674); CDP-diacylglycerol--glycerol-3-phosphate 3-phosphatidyltransferase, mitochondrial (PGS1, Q32NB8); Phosphatidylglycerophosphatase and protein-tyrosine phosphatase 1 (PTPMT1, Q8WUK0); Cardiolipin synthase (CRLS1, Q9UJA2); Glycerol-3-phosphate acyltransferase

Genes in the diagram:
GPAM

Metabolites:
Coenzyme A; Cytidine monophosphate; Cytidine triphosphate; Decanoyl-CoA; Dihydroxyacetone phosphate; Glycerol 3-phosphate; Hydrogen Ion; Isododecanoyl-CoA; LysoPA(10:0/0:0); NAD; NADH; PA(10:0/i-12:0); PG(16:0/16:0); Phosphate; Pyrophosphate; Water

Reactions among these elements:
1. Dihydroxyacetone phosphate + NADH => Glycerol 3-phosphate + NAD; catalyst: Glycerol-3-phosphate dehydrogenase [NAD(+)], cytoplasmic (GPD1)
2. Decanoyl-CoA + Glycerol 3-phosphate => Coenzyme A + LysoPA(10:0/0:0); catalyst: Glycerol-3-phosphate acyltransferase (GPAM), glycerol-3-phosphate acyltransferase
3. LysoPA(10:0/0:0) + Isododecanoyl-CoA => Coenzyme A + PA(10:0/i-12:0); catalyst: 1-Acyl-sn-glycerol-3-phosphate acyltransferase epsilon

References:
PMID 16678169, PMID 21173190, PMID 22409430, PMID 16460752, PMID 24549054, PMID 7772607, PMID 14702039, PMID 17974005